Model Exported from COBRA Toolbox (emilpaulitz/PCM): Selenocompound metabolism
Organism: an organism or community that the file does not name
15 reactions and 10 genes.

- Selenate [cytosol] <=> Selenate [chloroplast]. Diffusion of selenate (analogously to SO4), no gene assigned.
- Adenosine 5-triphosphate + H+, proton + Selenate => Diphosphate, Pyrophosphate + Adenylyl selenate in the chloroplast. ATP:selenate adenylyltransferase (EC 2.7.7.4), encoded by At1g19920 or At3g22890 or At4g14680 or At5g43780. Imported from aragem model, gpr from Uniprot
- 3 Nicotinamide adenine dinucleotide phosphate - reduced + 5 H+, proton + Selenite => 3 H2O, water + 3 Nicotinamide adenine dinucleotide phosphate + Hydrogen selenide in the chloroplast. hydrogen selenide:NADP+ oxidoreductase (EC 1.8.1.9), encoded by ATTul_0_2G40450.
- 3 H2O, water + 6 Oxidized ferredoxin + Hydrogen selenide <=> 8 H+, proton + 6 Reduced ferredoxin + Selenite in the chloroplast. Hydrogen-sulfide:ferredoxin oxidoreductase (EC 1.8.7.1), encoded by ATTul_0_5G13360.
- Nicotinamide adenine dinucleotide - reduced + H+, proton + L-Selenocysteine <=> Nicotinamide adenine dinucleotide + L-Alanine + Hydrogen selenide in the chloroplast. L-selenocysteine selenide-lyase (L-alanine-forming) (EC 4.4.1.16), encoded by ATTul_0_1G17330.
- O-Acetyl-L-serine + Hydrogen selenide => Acetate + H+, proton + L-Selenocysteine in the chloroplast. O3-Acetyl-L-serine acetate-lyase (adding hydrogen sulfide) (EC 2.5.1.47), encoded by ATTul_0_2G42500.
- S-Adenosylmethionine + L-Selenocysteine <=> Adenosylhomocysteine + H+, proton + Se-Methyl-L-selenocysteine in the chloroplast. S-adenosyl-L-methionine:thiol S-methyltransferase (EC 2.1.1.9), no gene assigned.
- S-Adenosylmethionine + Methaneselenol <=> Adenosylhomocysteine + H+, proton + Dimethyl selenide in the chloroplast. S-adenosyl-L-methionine:methaneselenol Se-methyltransferase (EC 2.1.1.-), no gene assigned.
- H2O, water + Se-Methyl-L-selenocysteine => Ammonia + Pyruvate + Methaneselenol in the chloroplast. Se-methyl-L-selenocysteine methaneselenol-lyase (deaminating; pyruvate-forming) (EC 4.4.1.1, 4.4.1.13), encoded by At3g57050.
- O-Phosphohomoserine + L-Selenocysteine => Orthophosphate + L-Selenocystathionine in the chloroplast. plant cystathionine gamma-synthase (EC 2.5.1.48), encoded by At3g01120.
- H2O, water + L-Selenocystathionine => Ammonia + Pyruvate + Selenohomocysteine in the chloroplast. selenocystathionine L-homocysteine-lyase (deaminating) (EC 4.4.1.13), encoded by At3g57050.
- Selenohomocysteine [chloroplast] => Selenohomocysteine [cytosol]. Transport of Selenohomocysteine, no gene assigned.
Boundary reactions, cytosol, both ways: Selenate.
Boundary reactions, cytosol, leaves the system: Selenohomocysteine.
Boundary reactions, chloroplast, leaves the system: Dimethyl selenide.

Genes: ATTul_0_2G40450, ATTul_0_5G13360, ATTul_0_2G42500, ATTul_0_1G17330, At1g19920, At3g22890, At4g14680, At5g43780, At3g57050, At3g01120